HS_578T (SysBioChalmers/EnzymeConstrained_humanModels): Riboflavin metabolism
Organism: Homo sapiens
5 reactions and 8 genes.

reaction | equation | compartment | EC | gene rule | PMID
HMR_6509 | FAD + H2O -> AMP + FMN + 2 H+ | cytosol | 3.6.1.9, 3.6.1.18 | ENPP1 | 11579996, 11946484, 1315502, 5636362, 8881717, 9211338
HMR_6507 | FMN + H2O -> Pi + riboflavin | cytosol | 3.1.3.2 | ACP5 or ACP1 or PXYLP1 or ACP6 | 12623014, 14630025
HMR_6506 | ATP + riboflavin -> ADP + FMN + H+ | cytosol | 2.7.1.26 | RFK | 12623014, 14630025
HMR_6508 | ATP + FMN + H+ -> FAD + PPi | cytosol | 2.7.7.2 | FLAD1 | 16643857, 2157358, 6298797
HMR_6511 | FAD + H+ + NADPH -> FADH2 + NADP+ | cytosol | 1.5.1.30 | BLVRB | 10620517

Genes: RFK, ACP5, ACP1, PXYLP1, ACP6, FLAD1, ENPP1, BLVRB